Alternate Carbon and Nitrogen source, Amines and Polyamines Metabolism in an organism or community that the file does not name
Subsystem of CP012830 (sDiegoMart/coralme), a genome-scale metabolic model of an organism or community that the file does not name. It holds 5 reactions and 10 genes.
The model file names no subsystems; reactions are grouped by the subsystem or pathway that their identifiers have in BiGG, VMH, KEGG or MetaCyc, so a group may be only a fragment of its pathway.

1. Betaine-aldehyde dehydrogenase, EC 1.2.1.8
   H2O + NADP+ + Betaine aldehyde => 2 H+ + NADPH + Glycine betaine  (cytosol)
   Genes: G_PA14_70950 [AO353_07805]

2. CHOLINE-SULFATASE-RXN, EC 3.1.6.6
   H2O + Choline sulfate => H+ + Sulfate + Choline  (cytosol)
   Genes: G_PA14_00380 [AO353_10685]

3. Carnitine 3 dehydrogenase, EC 1.1.1.108, 3.1.2.-
   NAD+ + L-Carnitine => H+ + NADH + 3 dehydrocarnitine  (cytosol)
   Genes: G_PA14_71120 [AO353_07755] and G_PA14_71140 [AO353_07750]

4. Glycine betaine CoA thioesterase, EC 2.8.3.5
   H2O + Glycine betaine coenzyme A => H+ + CoA + Glycine betaine  (cytosol)
   Genes: G_PA14_38660 [AO353_27935] and G_PA14_38640 [AO353_27940]

5. Dimethylglycine dehydrogenase, EC 3.4.13.19
   H2O + FMN + N,N-Dimethylglycine <=> Formaldehyde + Reduced FMN + Sarcosine  (cytosol)
   Genes: G_PA14_71240 [AO353_07720] and G_PA14_71250 [AO353_07715] and G_PA14_71260 [AO353_07710] and G_PA14_71280 [AO353_07705]

Genes: G_PA14_70950, G_PA14_00380, G_PA14_71120, G_PA14_71140, G_PA14_38660, G_PA14_38640, G_PA14_71240, G_PA14_71250, G_PA14_71260, G_PA14_71280